De Novo Triacylglycerol Biosynthesis TG(18:1(9Z)/20:0/20:5(5Z,8Z,11Z,14Z,17Z)) (SMP0022209, PW023084)

Organism: Homo sapiens
Category: Metabolic

Summary:
A triglyceride (TG, triacylglycerol, TAG, or triacylglyceride) is an ester derived from glycerol and three fatty acids. Triglycerides are the main constituents of body fat in humans and other animals, as well as vegetable fat. They are also present in the blood to enable the bidirectional transference of adipose fat and blood glucose from the liver, and are a major component of human skin oils. (Wikipedia) De novo biosynthesis of triglycerides is also known as the phosphatidic acid pathway, and it is mainly associated with the liver and adipose tissue. All membrane-localized enzymes are coloured dark green in the image. First, dihydroxyacetone phosphate (or glycerone phosphate) from glycolysis is used by the cytosolic enzyme glycerol-3-phosphate dehydrogenase [NAD(+)] to synthesize sn-glycerol 3-phosphate. Second, the mitochondrial outer membrane enzyme glycerol-3-phosphate acyltransferase esterifies an acyl-group to the sn-1 position of sn-glycerol 3-phosphate to form 1-acyl-sn-glycerol 3-phosphate (lysophosphatidic acid or LPA). The next three steps are localized to the endoplasmic reticulum membrane. The enzyme 1-acyl-sn-glycerol-3-phosphate acyltransferase converts LPA into phosphatidic acid (1,2-diacyl-sn-glycerol 3-phosphate) by esterifying an acyl-group to the sn-2 position of the glycerol backbone. Next, magnesium-dependent phosphatidate phosphatase catalyzes the conversion of phosphatidic acid into diacylglycerol. Last, the enzyme diacylglycerol O-acyltransferase synthesizes triacylglycerol from diacylglycerol and a fatty acyl-CoA.

Steps:
1. NADH + Dihydroxyacetone phosphate + Hydrogen Ion => NAD + Glycerol 3-phosphate; enzyme: Glycerol-3-phosphate dehydrogenase [NAD(+)], cytoplasmic (GPD1)
2. Oleoyl-CoA + Glycerol 3-phosphate => Coenzyme A + LPA(18:1(9Z)/0:0); enzyme: Glycerol-3-phosphate acyltransferase 1, mitochondrial (GPAM)
3. Eicosanoyl-CoA + LPA(18:1(9Z)/0:0) => Coenzyme A + PA(18:1(9Z)/20:0); enzyme: 1-acyl-sn-glycerol-3-phosphate acyltransferase alpha (AGPAT1)
4. Water + PA(18:1(9Z)/20:0) => DG(18:1(9Z)/20:0/0:0) + Phosphate; enzyme: Phosphatidate phosphatase LPIN1 (LPIN1)
5. Eicosapentaenoyl-CoA + DG(18:1(9Z)/20:0/0:0) => Coenzyme A + TG(18:1(9Z)/20:0/20:5(5Z,8Z,11Z,14Z,17Z)); enzyme: Diacylglycerol O-acyltransferase 1 (DGAT1)

Linked pathways:
Glycolysis via Dihydroxyacetone phosphate

Proteins:
1-acyl-sn-glycerol-3-phosphate acyltransferase alpha (AGPAT1, Q99943); Diacylglycerol O-acyltransferase 1 (DGAT1, O75907); Glycerol-3-phosphate acyltransferase 1, mitochondrial (GPAM, Q9HCL2); Glycerol-3-phosphate dehydrogenase [NAD(+)], cytoplasmic (GPD1, P21695); Phosphatidate phosphatase LPIN1 (LPIN1, Q14693)

Metabolites:
Coenzyme A; DG(18:1(9Z)/20:0/0:0); Dihydroxyacetone phosphate; Eicosanoyl-CoA; Eicosapentaenoyl-CoA; Glycerol 3-phosphate; Hydrogen Ion; LPA(18:1(9Z)/0:0); NAD; NADH; Oleoyl-CoA; PA(18:1(9Z)/20:0); Phosphate; TG(18:1(9Z)/20:0/20:5(5Z,8Z,11Z,14Z,17Z)); Water

References:
PMID 18238778, PMID 21873652, PMID 16214399, PMID 8944226, PMID 24549054, PMID 7772607, PMID 14702039, PMID 17974005